# C5-Branched dibasic acid metabolism - Actinoalloteichus sp. AHMU CJ021
KEGG pathway acta00660
Organism: Actinoalloteichus sp. AHMU CJ021 (Prokaryotes > Bacteria > Actinomycetota > Actinoalloteichus)
Derived from the reference map by orthology, which does not show that the pathway is active here.
Only part of this genome's gene assignments is listed here.
Class: Metabolism > Carbohydrate metabolism

## Reactions
(R)-2-Methylmalate <=> 2-Methylmaleate. (R)-2-Methylmalate <=> 2-Methylmaleate + H2O (R03896, EC 4.2.1.35). Catalysed by 3-isopropylmalate/(R)-2-methylmalate dehydratase large subunit: leuC (C1701_06395); 3-isopropylmalate/(R)-2-methylmalate dehydratase small subunit: leuD (C1701_06390).
2-Methylmaleate <=> D-erythro-3-Methylmalate. 2-Methylmaleate + H2O <=> D-erythro-3-Methylmalate (R03898, EC 4.2.1.35). Catalysed by 3-isopropylmalate/(R)-2-methylmalate dehydratase large subunit: leuC; 3-isopropylmalate/(R)-2-methylmalate dehydratase small subunit: leuD.
Pyruvate => (S)-2-Acetolactate. (S)-2-Acetolactate + CO2 <=> 2 Pyruvate (R00226, EC 2.2.1.6). Catalysed by acetolactate synthase I/II/III large subunit: C1701_06485; acetolactate synthase I/III small subunit: C1701_06480.
